Cardiolipin Biosynthesis CL(8:0/11:0/16:0/16:0) (SMP0667591)

Organism: Rattus norvegicus
Category: Metabolite Pathway / Metabolic
Propagated by homology from SMP0226670

Summary
Cardiolipin (CL) is an important component of the inner mitochondrial membrane where it constitutes about 20% of the total lipid composition. It is essential for the optimal function of numerous enzymes that are involved in mitochondrial energy metabolism (Wikipedia). Cardiolipin biosynthesis occurs mainly in the mitochondria, but there also exists an alternative synthesis route for CDP-diacylglycerol that takes place in the endoplasmic reticulum. This second route may supplement this pathway. All membrane-localized enzymes are coloured dark green in the image. First, dihydroxyacetone phosphate (or glycerone phosphate) from glycolysis is used by the cytosolic enzyme glycerol-3-phosphate dehydrogenase [NAD(+)] to synthesize sn-glycerol 3-phosphate. Second, the mitochondrial outer membrane enzyme glycerol-3-phosphate acyltransferase esterifies an acyl-group to the sn-1 position of sn-glycerol 3-phosphate to form 1-acyl-sn-glycerol 3-phosphate (lysophosphatidic acid or LPA). Third, the enzyme 1-acyl-sn-glycerol-3-phosphate acyltransferase converts LPA into phosphatidic acid (PA or 1,2-diacyl-sn-glycerol 3-phosphate) by esterifying an acyl-group to the sn-2 position of the glycerol backbone. PA is then transferred to the inner mitochondrial membrane to continue cardiolipin synthesis. Fourth, magnesium-dependent phosphatidate cytidylyltransferase catalyzes the conversion of PA into CDP-diacylglycerol. Fifth, CDP-diacylglycerol--glycerol-3-phosphate 3-phosphatidyltransferase synthesizes phosphatidylglycerophosphate (PGP). Sixth, phosphatidylglycerophosphatase and protein-tyrosine phosphatase dephosphorylates PGP to form phosphatidylglycerol (PG). Last, cardiolipin synthase catalyzes the synthesis of cardiolipin by transferring a phosphatidyl group from a second CDP-diacylglycerol to PG. It requires a divalent metal cation cofactor.

References
PMID 15057822, PMID 22673903, PMID 15489334, PMID 15632090